Organism: Homo sapiens
Category: Metabolite Pathway / Metabolic

Description:
A triglyceride (TG, triacylglycerol, TAG, or triacylglyceride) is an ester derived from glycerol and three fatty acids. Triglycerides are the main constituents of body fat in humans and other animals, as well as vegetable fat. They are also present in the blood to enable the bidirectional transference of adipose fat and blood glucose from the liver, and are a major component of human skin oils. (Wikipedia) De novo biosynthesis of triglycerides is also known as the phosphatidic acid pathway, and it is mainly associated with the liver and adipose tissue. All membrane-localized enzymes are coloured dark green in the image. First, dihydroxyacetone phosphate (or glycerone phosphate) from glycolysis is used by the cytosolic enzyme glycerol-3-phosphate dehydrogenase [NAD(+)] to synthesize sn-glycerol 3-phosphate. Second, the mitochondrial outer membrane enzyme glycerol-3-phosphate acyltransferase esterifies an acyl-group to the sn-1 position of sn-glycerol 3-phosphate to form 1-acyl-sn-glycerol 3-phosphate (lysophosphatidic acid or LPA). The next three steps are localized to the endoplasmic reticulum membrane. The enzyme 1-acyl-sn-glycerol-3-phosphate acyltransferase converts LPA into phosphatidic acid (1,2-diacyl-sn-glycerol 3-phosphate) by esterifying an acyl-group to the sn-2 position of the glycerol backbone. Next, magnesium-dependent phosphatidate phosphatase catalyzes the conversion of phosphatidic acid into diacylglycerol. Last, the enzyme diacylglycerol O-acyltransferase synthesizes triacylglycerol from diacylglycerol and a fatty acyl-CoA.

Proteins:
Glycerol-3-phosphate acyltransferase 1, mitochondrial (GPAM, Q9HCL2); Glycerol-3-phosphate dehydrogenase [NAD(+)], cytoplasmic (GPD1, P21695); 1-acyl-sn-glycerol-3-phosphate acyltransferase alpha (AGPAT1, Q99943); Diacylglycerol O-acyltransferase 1 (DGAT1, O75907); Phosphatidate phosphatase LPIN1 (LPIN1, Q14693)

Metabolites:
Anteisoheneicosanoyl-CoA; Anteisopentacosanoyl-CoA; Coenzyme A; DG(i-21:0/a-21:0/0:0); Dihydroxyacetone phosphate; Glycerol 3-phosphate; Hydrogen Ion; Isoheneicosanoyl-CoA; LPA(i-21:0/0:0); NAD; NADH; PA(i-21:0/a-21:0); Phosphate; TG(i-21:0/a-21:0/a-25:0); Water

Reactions:
1. NADH + Dihydroxyacetone phosphate + Hydrogen Ion => NAD + Glycerol 3-phosphate; enzyme: Glycerol-3-phosphate dehydrogenase [NAD(+)], cytoplasmic (GPD1)
2. Isoheneicosanoyl-CoA + Glycerol 3-phosphate => Coenzyme A + LPA(i-21:0/0:0); enzyme: Glycerol-3-phosphate acyltransferase 1, mitochondrial (GPAM)
3. Anteisoheneicosanoyl-CoA + LPA(i-21:0/0:0) => Coenzyme A + PA(i-21:0/a-21:0); enzyme: 1-acyl-sn-glycerol-3-phosphate acyltransferase alpha (AGPAT1)
4. Water + PA(i-21:0/a-21:0) => DG(i-21:0/a-21:0/0:0) + Phosphate; enzyme: Phosphatidate phosphatase LPIN1 (LPIN1)
5. DG(i-21:0/a-21:0/0:0) + Anteisopentacosanoyl-CoA => TG(i-21:0/a-21:0/a-25:0) + Coenzyme A; enzyme: Diacylglycerol O-acyltransferase 1 (DGAT1)

Linked pathways:
Glycolysis via Dihydroxyacetone phosphate

References:
PMID 18238778, PMID 21873652, PMID 16214399, PMID 8944226, PMID 24549054, PMID 7772607, PMID 14702039, PMID 17974005

Pathway: De Novo Triacylglycerol Biosynthesis TG(i-21:0/a-21:0/a-25:0) (SMP0041189, PW042093)